Reactions with no subsystem in an organism or community that the file does not name (part 5 of 6)
Subsystem of iCZ843_H_2 (abzuniga22/gem3), a genome-scale metabolic model of an organism or community that the file does not name. It holds 573 reactions and 361 genes.

409. ketol-acid reductoisomerase,  3-Hydroxy-3-methyl-2-oxobutanoic acid forming
   (S)-2-Acetolactate <-> 3-Hydroxy-3-methyl-2-oxobutanoic acid  (chloroplast)
   Genes: maker_Scaffold_246-augustus-gene-0.99

410. ketol-acid reductoisomerase, (R)-2,3-Dihydroxy-3-methylbutanoate forming
   3-Hydroxy-3-methyl-2-oxobutanoic acid + H+ + Nicotinamide adenine dinucleotide phosphate - reduced -> (R)-2,3-Dihydroxy-3-methylbutanoate + Nicotinamide adenine dinucleotide phosphate  (chloroplast)
   Genes: maker_Scaffold_246-augustus-gene-0.99

411. dihydroxy-acid dehydratase, 3-Methyl-2-oxobutanoate, chloroplast
   (R)-2,3-Dihydroxy-3-methylbutanoate -> 3-Methyl-2-oxobutanoate + H2O  (chloroplast)
   Genes: maker_Scaffold_449-augustus-gene-0.26

412. leucine---tRNA ligase
   ATP + L-Leucine + tRNA(Leu) -> AMP + L-Leucyl-tRNA(Leu) + Diphosphate  (cytoplasm)
   Genes: (maker_Scaffold_1250-snap-gene-0.69) or (maker_Scaffold_1606-snap-gene-0.29)

413. valine---tRNA ligase
   ATP + tRNA(Val) + L-Valine -> AMP + Diphosphate + L-Valyl-tRNA(Val)  (cytoplasm)
   Genes: (genemark_Scaffold_853-abinit-gene-0.11) or (maker_Scaffold_1214-augustus-gene-0.73)

414. methylglutaconyl-coa hydratase
   Hydroxymethylglutaryl-CoA <-> 3-Methylglutaconyl-CoA + H2O  (mitochondrion)
   Genes: maker_Scaffold_555-augustus-gene-0.36

415. Pyridoxamine-5'-phosphate phosphohydrolase
   H2O + Pyridoxamine phosphate -> Phosphate + Pyridoxamine  (cytoplasm)
   Genes: genemark_Scaffold_803-abinit-gene-0.16

416. serine racemase
   L-Serine <-> ser-D  (cytoplasm)
   Genes: maker_Scaffold_221-snap-gene-0.95 Closed in the default model.

417. D-serine dehydrase
   ser-D -> Ammonium + Pyruvate  (cytoplasm)
   Genes: (maker_Scaffold_732-augustus-gene-0.46) or (maker_Scaffold_221-snap-gene-0.95)

418. L-serine hydro-lyase; Cystathionine beta-synthase
   L-Homocysteine + L-Serine -> L-Cystathionine + H2O  (chloroplast)
   Genes: maker_Scaffold_732-augustus-gene-0.46

419. L-cystathionine cysteine-lyase
   L-Cystathionine + H2O -> 2-Oxobutanoate + L-Cysteine + Ammonium  (chloroplast)
   Genes: maker_Scaffold_732-augustus-gene-0.46

420. acetolactate synthase, 2-Aceto-2-hydroxybutanoate forming
   2-(alpha-Hydroxyethyl)thiamine diphosphate + 2-Oxobutanoate -> (S)-2-Aceto-2-hydroxybutanoate + Thiamine diphosphate  (chloroplast)
   Genes: (maker_Scaffold_65-augustus-gene-0.278 and maker_Scaffold_2223-augustus-gene-0.15) or (maker_Scaffold_65-augustus-gene-0.278 and maker_Scaffold_93-snap-gene-0.57) or (maker_Scaffold_65-augustus-gene-0.278 and snap_masked_Scaffold_2223-abinit-gene-0.12)

421. 3-Mercaptopyruvate:cyanide sulfurtransferase
   Mercaptopyruvate + sul -> H+ + Pyruvate + Thiosulfate  (mitochondrion)
   Genes: maker_Scaffold_1164-augustus-gene-0.62

422. methylmalonate:CoA ligase (AMP-forming)
   ATP + Coenzyme A + Methylmalonate -> AMP + Diphosphate + mmcoa-R  (mitochondrion)
   Genes: genemark_Scaffold_805-abinit-gene-0.24

423. Methylmalonyl-CoA epimerase
   mmcoa-R <-> mmcoa-S  (mitochondrion)
   Genes: maker_Scaffold_127-snap-gene-0.85

424. L-Arginine amidinohydrolase
   L-Arginine + H+ + H2O -> L-Ornithine + Urea  (cytoplasm)

425. Urea amidohydrolase
   H+ + H2O + Urea -> CO2 + 2 Ammonium  (cytoplasm)

426. aminobutyraldehyde dehydrogenase
   4-Aminobutanal + H2O + Nicotinamide adenine dinucleotide -> 4-Aminobutanoate + 2 H+ + Nicotinamide adenine dinucleotide - reduced  (mitochondrion)
   Genes: maker_Scaffold_1569-snap-gene-0.37

427. L-Phenylalanine:oxygen oxidoreductase (deaminating)
   H2O + O2 + L-Phenylalanine -> Hydrogen peroxide + Ammonium + Phenylpyruvate  (chloroplast)
   Genes: maker_Scaffold_65-snap-gene-0.312

428. L-Tyrosine:oxygen oxidoreductase (deaminating)
   H2O + O2 + L-Tyrosine -> 3-(4-Hydroxyphenyl)pyruvate + Hydrogen peroxide + Ammonium  (chloroplast)
   Genes: maker_Scaffold_65-snap-gene-0.312

429. L-ascorbate peroxidase
   Ascorbate + Hydrogen peroxide -> Dehydroascorbate + 2 H2O  (thylakoid)
   Genes: maker_Scaffold_556-augustus-gene-0.48

430. stachyose galactohydrolase, cytosol
   H2O + stc -> D-Galactose + Raffinose  (cytoplasm)
   Genes: (augustus_masked_Scaffold_151-abinit-gene-0.1) or (maker_Scaffold_78-snap-gene-0.313)

431. galactose oxidase
   D-Galactose + O2 -> Hydrogen peroxide + galctn-D  (cytoplasm)
   Genes: maker_Scaffold_76-augustus-gene-0.239

432. raffinose galactohydrolase, cytosol
   H2O + Raffinose -> D-Galactose + Sucrose  (cytoplasm)
   Genes: (augustus_masked_Scaffold_151-abinit-gene-0.1) or (maker_Scaffold_78-snap-gene-0.313)

433. raffinose fructohydrolase
   H2O + Raffinose -> beta-D-fructose + melib  (cytoplasm)
   Genes: genemark_Scaffold_1826-abinit-gene-0.6

434. melibiose galactohydrolase (glc-A), cytosol
   H2O + melib -> D-Galactose + alpha-D-glucose  (cytoplasm)
   Genes: (augustus_masked_Scaffold_151-abinit-gene-0.1) or (maker_Scaffold_78-snap-gene-0.313)

435. melibiose galactohydrolase (glc-B), cytosol
   H2O + melib -> D-Galactose + beta-D-glucose  (cytoplasm)
   Genes: (augustus_masked_Scaffold_151-abinit-gene-0.1) or (maker_Scaffold_78-snap-gene-0.313)

436. Glucokinase/hexokinase (glc-B)
   ATP + beta-D-glucose -> ADP + beta-D-glucose 6-phosphate + H+  (cytoplasm)
   Genes: maker_Scaffold_772-augustus-gene-0.100

437. glucose-6-phosphate isomerase (g6p-B)
   beta-D-glucose 6-phosphate <-> beta-D-Fructose 6-phosphate  (cytoplasm)
   Genes: maker_Scaffold_1569-augustus-gene-0.34

438. phosphofructokinase, cytosol
   ATP + beta-D-Fructose 6-phosphate -> ADP + beta-D-Fructose 1,6-bisphosphate + H+  (cytoplasm)
   Genes: maker_Scaffold_145-snap-gene-0.55

439. Glycerate dehydrogenase, chloroplast
   Glyoxylate + H+ + Nicotinamide adenine dinucleotide - reduced -> Glycolate + Nicotinamide adenine dinucleotide  (chloroplast)
   Genes: maker_Scaffold_145-augustus-gene-0.53

440. Glycerate dehydrogenase, chloroplast
   H+ + Nicotinamide adenine dinucleotide - reduced + hpyr -> (R)-Glycerate + Nicotinamide adenine dinucleotide  (chloroplast)
   Genes: maker_Scaffold_145-augustus-gene-0.53

441. FAD diphosphatase
   Flavin adenine dinucleotide oxidized + H2O <-> AMP + FMN + 3 H+  (cytoplasm)
   Genes: maker_Scaffold_44-augustus-gene-0.186

442. riboflavin-5-phosphate phosphohydrolase (acid optimum)
   FMN + H2O -> Phosphate + Riboflavin  (cytoplasm)
   Genes: maker_Scaffold_354-augustus-gene-0.71

443. ATP:riboflavin 5'-phosphotransferase
   ATP + Riboflavin -> ADP + FMN + H+  (cytoplasm)
   Genes: maker_Scaffold_1118-augustus-gene-0.18

444. D-glucitol:NAD+ 2-oxidoreductase
   Nicotinamide adenine dinucleotide + D-Sorbitol -> beta-D-fructose + H+ + Nicotinamide adenine dinucleotide - reduced  (chloroplast)
   Genes: maker_Scaffold_368-snap-gene-0.44

445. 3-O-alpha-D-galactosyl-1D-myo-inositol galactohydrolase, cytosol
   1-alpha-D-Galactosyl-myo-inositol + H2O -> D-Galactose + myo-Inositol  (cytoplasm)
   Genes: (augustus_masked_Scaffold_151-abinit-gene-0.1) or (maker_Scaffold_78-snap-gene-0.313)

446. myo-Inositol:oxygen oxidoreductase
   myo-Inositol + O2 -> D-Glucuronate + H+ + H2O  (cytoplasm)
   Genes: augustus_masked_Scaffold_78-abinit-gene-0.10

447. stachyose fructohydrolase
   H2O + stc -> beta-D-fructose + mnt  (cytoplasm)
   Genes: genemark_Scaffold_1826-abinit-gene-0.6

448. manninotriose galactohydrolase, cytosol
   H2O + mnt -> D-Galactose + melib  (cytoplasm)
   Genes: (augustus_masked_Scaffold_151-abinit-gene-0.1) or (maker_Scaffold_78-snap-gene-0.313)

449. ADP:ATP adenylyltransferase
   ADP + ATP + H+ -> Phosphate + ap4a  (cytoplasm)

450. bis(5-nucleosyl)-tetraphosphatase (symmetrical)
   H2O + ap4a -> 2 ADP + 2 H+  (cytoplasm)

451. bis(5-adenosyl)-triphosphatase
   H2O + apppa -> ADP + AMP + 2 H+  (cytoplasm)
   Genes: snap_masked_Scaffold_346-abinit-gene-0.76

452. phosphatidate phosphatase (16:0/18:1(11z)), chloroplast
   H2O + 1-hexadecanoyl,2-(11Z)-octadecenoyl-sn-glycerol 3-phosphate -> Phosphate + 1,2-Diacyl-sn-glycerol (1-hexadecanoyl,2-(11Z)-octadecenoyl, 16:0/18:1(11Z))  (chloroplast)
   Genes: (maker_Scaffold_1521-augustus-gene-0.24) or (maker_Scaffold_1571-augustus-gene-0.57)

453. 4-amino-2-methyl-5-phosphomethylpyrimidine synthetase (S-Adenosyl-L-methionine using)
   5-amino-1-(5-phospho-D-ribosyl)imidazole + S-Adenosyl-L-methionine -> Formate + 2 H+ + L-Methionine + Carbon monoxide + 5-Deoxyadenosine + 4-Amino-2-methyl-5-phosphomethylpyrimidine  (chloroplast)
   Genes: maker_Scaffold_1050-augustus-gene-0.33

454. malonyl-[acyl-carrier protein] O-methyltransferase
   S-Adenosyl-L-methionine + Malonyl-[acyl-carrier protein] -> S-Adenosyl-L-homocysteine + H+ + Malonyl-[acyl-carrier protein] methyl ester  (chloroplast)
   Genes: maker_Scaffold_1276-snap-gene-0.44

455. malonyl-[acyl-carrier protein]-methyl-ester:malonyl-[acyl-carrier protein] C-acyltransferase
   Malonyl-[acyl-carrier protein] + Malonyl-[acyl-carrier protein] methyl ester -> acyl carrier protein + CO2 + 3-Ketoglutaryl-[acyl-carrier protein] methyl ester  (chloroplast)
   Genes: (genemark_Scaffold_2003-abinit-gene-0.4) or (maker_Scaffold_805-augustus-gene-0.126) or (maker_Scaffold_3095-snap-gene-0.8)

456. 3-hydroxyglutaryl-[acp]-methyl-ester:NADP+ oxidoreductase
   H+ + Nicotinamide adenine dinucleotide phosphate - reduced + 3-Ketoglutaryl-[acyl-carrier protein] methyl ester -> Nicotinamide adenine dinucleotide phosphate + 3-Hydroxyglutaryl-[acyl-carrier protein] methyl ester  (chloroplast)
   Genes: (maker_Scaffold_945-augustus-gene-0.41) or (maker_Scaffold_102-augustus-gene-0.32)

457. 3-hydroxyglutaryl-[acp]-methyl-ester hydro-lyase
   3-Hydroxyglutaryl-[acyl-carrier protein] methyl ester -> H2O + Enoylglutaryl-[acyl-carrier protein] methyl ester  (chloroplast)
   Genes: genemark_Scaffold_793-abinit-gene-0.10

458. glutaryl-[acp]-methyl-ester:NADP+ oxidoreductase
   H+ + Nicotinamide adenine dinucleotide phosphate - reduced + Enoylglutaryl-[acyl-carrier protein] methyl ester -> Nicotinamide adenine dinucleotide phosphate + Glutaryl-[acyl-carrier protein] methyl ester  (chloroplast)
   Genes: maker_Scaffold_224-augustus-gene-0.64

459. glutaryl-[acp]-methyl-ester:malonyl-[acyl-carrier protein] C-acyltransferase (decarboxylating)
   Malonyl-[acyl-carrier protein] + Glutaryl-[acyl-carrier protein] methyl ester -> acyl carrier protein + CO2 + 3-Ketopimeloyl-[acyl-carrier protein] methyl ester  (chloroplast)
   Genes: (genemark_Scaffold_2003-abinit-gene-0.4) or (maker_Scaffold_805-augustus-gene-0.126) or (maker_Scaffold_3095-snap-gene-0.8)

460. 3-hydroxypimeloyl-[acp]-methyl-ester:NADP+ oxidoreductase
   H+ + Nicotinamide adenine dinucleotide phosphate - reduced + 3-Ketopimeloyl-[acyl-carrier protein] methyl ester -> Nicotinamide adenine dinucleotide phosphate + 3-Hydroxypimeloyl-[acyl-carrier protein] methyl ester  (chloroplast)
   Genes: (maker_Scaffold_945-augustus-gene-0.41) or (maker_Scaffold_102-augustus-gene-0.32)

461. 3-hydroxypimeloyl-[acp]-methyl-ester hydro-lyase
   3-Hydroxypimeloyl-[acyl-carrier protein] methyl ester -> H2O + Enoylpimeloyl-[acyl-carrier protein] methyl ester  (chloroplast)
   Genes: genemark_Scaffold_793-abinit-gene-0.10

462. pimelyl-[acyl-carrier protein]-methyl-ester:NADP+ oxidoreductase
   H+ + Nicotinamide adenine dinucleotide phosphate - reduced + Enoylpimeloyl-[acyl-carrier protein] methyl ester -> Nicotinamide adenine dinucleotide phosphate + Pimeloyl-[acyl-carrier protein] methyl ester  (chloroplast)
   Genes: maker_Scaffold_224-augustus-gene-0.64

463. pimeloyl-[acyl-carrier protein]-methyl-ester hydrolase
   H2O + Pimeloyl-[acyl-carrier protein] methyl ester -> Pimeloyl-[acyl-carrier protein] + Methanol  (chloroplast)

464. lipoic acid synthetase (octanoyl-ACP)
   2 S-Adenosyl-L-methionine + 2 Reduced ferredoxin + Octanoyl-ACP (n-C8:0ACP) + 2 Sulfur -> 2 Oxidized ferredoxin + 2 L-Methionine + 2 5-Deoxyadenosine + Lipoyl-[acyl carrier protein]  (chloroplast)
   Genes: maker_Scaffold_526-snap-gene-0.53

465. lipoyl(octanoyl) transferase (protein N6-octanoyltransferase)
   Lipoyl-[acyl carrier protein] + Apoprotein -> acyl carrier protein + Protein N6-(lipoyl)lysine  (chloroplast)
   Genes: genemark_Scaffold_1280-abinit-gene-0.38

466. lipoyl(octanoyl) transferase (protein N6-lipoyltransferase)
   Octanoyl-ACP (n-C8:0ACP) + Apoprotein -> acyl carrier protein + Protein N6-(octanoyl)lysine  (chloroplast)
   Genes: genemark_Scaffold_1280-abinit-gene-0.38

467. lipoic acid synthetase (protein N6-(octanoyl)lysine)
   2 S-Adenosyl-L-methionine + 2 Reduced ferredoxin + 2 Sulfur + Protein N6-(octanoyl)lysine -> 2 Oxidized ferredoxin + 2 L-Methionine + 2 5-Deoxyadenosine + Protein N6-(lipoyl)lysine  (chloroplast)
   Genes: maker_Scaffold_526-snap-gene-0.53

468. isochorismate synthase
   chorismate <-> Isochorismate  (chloroplast)
   Genes: GL433836.1.246

469. 2-Succinyl-5-enolpyruvyl-6-hydroxy-3-cyclohexene-1-carboxylate synthase
   2-Oxoglutarate + H+ + Isochorismate -> CO2 + 2-Succinyl-5-enolpyruvyl-6-hydroxy-3-cyclohexene-1-carboxylate  (chloroplast)
   Genes: GL433836.1.246

470. 2-succinyl-6-hydroxy-2,4-cyclohexadiene-1-carboxylate synthase
   2-Succinyl-5-enolpyruvyl-6-hydroxy-3-cyclohexene-1-carboxylate -> Pyruvate + (1R,6R)-2-Succinyl-6-hydroxy-2,4-cyclohexadiene-1-carboxylate  (chloroplast)
   Genes: GL433836.1.246

471. 2-succinyl-6-hydroxy-2,4-cyclohexadiene-1-carboxylate synthase
   (1R,6R)-2-Succinyl-6-hydroxy-2,4-cyclohexadiene-1-carboxylate -> H2O + o-Succinylbenzoate  (chloroplast)
   Genes: GL433836.1.246

472. o-succinylbenzoate-CoA ligase
   ATP + Coenzyme A + o-Succinylbenzoate -> AMP + H+ + Diphosphate + O-Succinylbenzoyl-CoA  (chloroplast)
   Genes: maker_Scaffold_89-snap-gene-0.168

473. naphthoate synthase
   O-Succinylbenzoyl-CoA -> Coenzyme A + 1,4-Dihydroxy-2-naphthoate  (chloroplast)
   Genes: GL433858.1.123

474. 1,4-dihydroxy-2-naphthoate octaprenyltransferase
   1,4-Dihydroxy-2-naphthoate + all-trans-Octaprenyl diphosphate -> CO2 + Diphosphate + 2-Demethylmenaquinol 8  (chloroplast)
   Genes: maker_Scaffold_810-augustus-gene-0.28

475. S-adenosylmethione:2-demthylmenaquinole methyltransferase (menaquinone 8)
   S-Adenosyl-L-methionine + 2-Demethylmenaquinol 8 -> S-Adenosyl-L-homocysteine + H+ + Menaquinol 8  (chloroplast)
   Genes: maker_Scaffold_526-augustus-gene-0.52

476. all-trans-nonaprenyl-diphosphate synthase (geranyl diphosphate)
   Geranyl diphosphate + 7 Isopentenyl diphosphate -> 7 H+ + 7 Diphosphate + all-trans-Nonaprenyl diphosphate  (chloroplast)
   Genes: maker_Scaffold_685-augustus-gene-0.118

477. octaprenyl pyrophosphate synthase
   trans,trans-Farnesyl diphosphate + 5 Isopentenyl diphosphate -> 5 H+ + 5 Diphosphate + all-trans-Octaprenyl diphosphate  (chloroplast)
   Genes: (maker_Scaffold_685-augustus-gene-0.118) or (maker_Scaffold_439-augustus-gene-0.170) or (genemark_Scaffold_1696-abinit-gene-0.4)

478. hydroxybenzoate octaprenyltransferase
   all-trans-Octaprenyl diphosphate + 4-Hydroxybenzoate -> H+ + Diphosphate + 3-Octaprenyl-4-hydroxybenzoate  (chloroplast)
   Genes: maker_Scaffold_593-snap-gene-0.109

479. octaprenyldihydroxybenzoate synthesis
   O2 + 2 3-Octaprenyl-4-hydroxybenzoate -> 2 3-Octaprenyl-4,5-dihydroxybenzoate  (chloroplast)

480. octaprenyldihydroxybenzoate methyltransferase
   S-Adenosyl-L-methionine + 3-Octaprenyl-4,5-dihydroxybenzoate -> S-Adenosyl-L-homocysteine + H+ + 3-Octaprenyl-4-hydroxy-5-methoxybenzoate  (chloroplast)
   Genes: genemark_Scaffold_1298-abinit-gene-0.10

481. octaprenylhydroxymethoxybenzoate carboxy-lyase
   H+ + 3-Octaprenyl-4-hydroxy-5-methoxybenzoate -> CO2 + 2-Octaprenyl-6-methoxyphenol  (chloroplast)

482. 2-octaprenyl-6-methoxyphenol hydroxylase
   0.5 O2 + 2-Octaprenyl-6-methoxyphenol -> 2-Octaprenyl-6-methoxy-1,4-benzoquinol  (chloroplast)
   Genes: maker_Scaffold_11-snap-gene-0.47

483. 2-octaprenyl-6-methoxy-benzoquinol methylase
   S-Adenosyl-L-methionine + 2-Octaprenyl-6-methoxy-1,4-benzoquinol -> S-Adenosyl-L-homocysteine + H+ + 2-Octaprenyl-3-methyl-6-methoxy- 1,4-benzoquinol  (chloroplast)
   Genes: maker_Scaffold_1482-snap-gene-0.15

484. 2-octaprenyl-3-methyl-6-methoxy-1,4-benzoquinol hydroxylase
   H+ + Nicotinamide adenine dinucleotide phosphate - reduced + O2 + 2-Octaprenyl-3-methyl-6-methoxy- 1,4-benzoquinol -> H2O + Nicotinamide adenine dinucleotide phosphate + 2-Octaprenyl-3-methyl-5-hydroxy-6-methoxy-1,4-benzoquinol  (chloroplast)
   Genes: genemark_Scaffold_1790-abinit-gene-0.3

485. 3-dimethylubiquinonol 3-methyltransferase
   S-Adenosyl-L-methionine + 2-Octaprenyl-3-methyl-5-hydroxy-6-methoxy-1,4-benzoquinol -> S-Adenosyl-L-homocysteine + H+ + Ubiquinol-8  (chloroplast)
   Genes: genemark_Scaffold_1298-abinit-gene-0.10

486. chorismate pyruvate lyase
   chorismate -> Pyruvate + 4-Hydroxybenzoate  (chloroplast)
   Genes: maker_Scaffold_149-augustus-gene-0.134

487. 9-cis-violaxanthin synthesis
   Violaxanthin -> 9-cis-violaxanthin  (cytoplasm)

488. 9-cis-violaxanthin dioxygenase
   O2 + 9-cis-violaxanthin -> Xanthoxin + C25-Epoxy-apo-aldehyde  (cytoplasm)
   Genes: maker_Scaffold_64-snap-gene-0.292

489. xanthoxin dehydrogenase
   Nicotinamide adenine dinucleotide + Xanthoxin -> H+ + Nicotinamide adenine dinucleotide - reduced + Abscisic aldehyde  (cytoplasm)
   Genes: genemark_Scaffold_1863-abinit-gene-0.6

490. abscisic-aldehyde oxidase
   H2O + O2 + Abscisic aldehyde -> H+ + Hydrogen peroxide + Abscisate  (cytoplasm)

491. 24-Methylenelophenol synthesis
   4alpha-Methylfecosterol -> 24-Methylenelophenol  (cytoplasm)
   Genes: (maker_Scaffold_459-snap-gene-0.192) or (augustus_masked_Scaffold_234-abinit-gene-0.31)

492. 24-Methylenelophenol oxidase
   H2O + 24-Methylenelophenol -> Episterol + Methanol  (cytoplasm)
   Genes: (maker_Scaffold_76-augustus-gene-0.253) or (maker_Scaffold_474-augustus-gene-0.106)

493. episterol oxidase
   Nicotinamide adenine dinucleotide + Episterol -> H+ + Nicotinamide adenine dinucleotide - reduced + 5-Dehydroepisterol  (cytoplasm)
   Genes: maker_Scaffold_474-augustus-gene-0.106

494. 5-Dehydroepisterol reductase
   H+ + Nicotinamide adenine dinucleotide - reduced + 5-Dehydroepisterol -> Nicotinamide adenine dinucleotide + 24-Methylenecholesterol  (cytoplasm)
   Genes: maker_Scaffold_1237-snap-gene-0.34

495. Delta5-3-ketosteroid isomerase
   Campesterol -> Campest-4-en-3beta-ol  (cytoplasm)

496. 3-beta-hydroxysteroid dehydrogenase
   Nicotinamide adenine dinucleotide + Campest-4-en-3beta-ol -> H+ + Nicotinamide adenine dinucleotide - reduced + Campest-4-en-3-one  (cytoplasm)

497. 5alpha-campestan-3-one:NADP+ delta4-oxidoreductase
   H+ + Nicotinamide adenine dinucleotide phosphate - reduced + Campest-4-en-3-one -> Nicotinamide adenine dinucleotide phosphate + 5alpha-Campestan-3-one  (cytoplasm)
   Genes: augustus_masked_Scaffold_255-abinit-gene-0.9

498. campestanol synthesis
   H+ + Nicotinamide adenine dinucleotide - reduced + 5alpha-Campestan-3-one -> Nicotinamide adenine dinucleotide + Campestanol  (cytoplasm)

499. campestanol hydroxylase
   H+ + Nicotinamide adenine dinucleotide phosphate - reduced + O2 + Campestanol -> H2O + Nicotinamide adenine dinucleotide phosphate + 6alpha-Hydroxycampestanol  (cytoplasm)

500. 6alpha-hydroxycampestanol dehydrogenase
   Nicotinamide adenine dinucleotide + 6alpha-Hydroxycampestanol -> H+ + Nicotinamide adenine dinucleotide - reduced + 6-Oxocampestanol  (cytoplasm)

501. 6-oxocampestanol,NADPH:brassinosteroid C22alpha-hydroxylase
   H+ + Nicotinamide adenine dinucleotide phosphate - reduced + O2 + 6-Oxocampestanol -> H2O + Nicotinamide adenine dinucleotide phosphate + Cathasterone  (cytoplasm)
   Genes: maker_Scaffold_1130-augustus-gene-0.26

502. cathasterone:brassinosteroid C23alpha-hydroxylase
   H+ + Nicotinamide adenine dinucleotide phosphate - reduced + O2 + Cathasterone -> H2O + Nicotinamide adenine dinucleotide phosphate + Teasterone  (cytoplasm)
   Genes: maker_Scaffold_830-augustus-gene-0.41

503. teasterone:brassinosteroid C3-oxidoreductase
   Nicotinamide adenine dinucleotide + Teasterone -> H+ + Nicotinamide adenine dinucleotide - reduced + 3-Dehydroteasterone  (cytoplasm)
   Genes: (maker_Scaffold_648-augustus-gene-0.90) or (augustus_masked_Scaffold_777-abinit-gene-0.7)

504. linoleate 13S-lipoxygenase
   alpha-Linolenic acid, C18:3, n-3 + O2 -> (9Z,11E,15Z)-(13S)-Hydroperoxyoctadeca-9,11,15-trienoate  (cytoplasm)
   Genes: GL433835.1.92

505. (9Z,11E,15Z)-(13S)-hydroperoxyoctadeca-9,11,15-trienoate 12,13-hydro-lyase
   (9Z,11E,15Z)-(13S)-Hydroperoxyoctadeca-9,11,15-trienoate -> H2O + (9Z,15Z)-(13S)-12,13-Epoxyoctadeca-9,11,15-trienoate  (cytoplasm)
   Genes: maker_Scaffold_1389-augustus-gene-0.53

506. (9Z)-(13S)-12,13-Epoxyoctadeca-9,11,15-trienoate isomerase
   (9Z,15Z)-(13S)-12,13-Epoxyoctadeca-9,11,15-trienoate -> (15Z)-12-Oxophyto-10,15-dienoate  (cytoplasm)

507. 12-oxophytodienoic acid reductase
   H+ + Nicotinamide adenine dinucleotide phosphate - reduced + (15Z)-12-Oxophyto-10,15-dienoate -> Nicotinamide adenine dinucleotide phosphate + 8-[(1R,2R)-3-Oxo-2-{(Z)-pent-2-enyl}cyclopentyl]octanoate  (cytoplasm)
   Genes: maker_Scaffold_17-augustus-gene-0.42

508. OPC-8:0 CoA ligase
   ATP + Coenzyme A + 8-[(1R,2R)-3-Oxo-2-{(Z)-pent-2-enyl}cyclopentyl]octanoate -> AMP + Diphosphate + OPC8-CoA  (cytoplasm)
   Genes: maker_Scaffold_198-augustus-gene-0.150

509. OPC-8:0 CoA:oxygen 2-oxidoreductase
   Flavin adenine dinucleotide oxidized + OPC8-CoA -> Flavin adenine dinucleotide reduced + trans-2-Enoyl-OPC8-CoA  (cytoplasm)
   Genes: (maker_Scaffold_149-augustus-gene-0.129) or (genemark_Scaffold_2362-abinit-gene-0.3) or (genemark_Scaffold_97-abinit-gene-0.20) or (maker_Scaffold_58-augustus-gene-0.54) or (maker_Scaffold_245-augustus-gene-0.27) or (genemark_Scaffold_1220-abinit-gene-0.13)

510. trans-2-enoyl-OPC-8:0 CoA hydratase
   H2O + trans-2-Enoyl-OPC8-CoA -> 3-Hydroxy-OPC8-CoA  (cytoplasm)
   Genes: maker_Scaffold_1108-snap-gene-0.33

511. 3-hydroxy-OPC-8:0 CoA dehydrogenase
   Nicotinamide adenine dinucleotide + 3-Hydroxy-OPC8-CoA -> H+ + Nicotinamide adenine dinucleotide - reduced + 3-Oxo-OPC8-CoA  (cytoplasm)
   Genes: maker_Scaffold_1108-snap-gene-0.33

512. OPC-6:0 CoA:acetyl-CoA acyltransferase
   Coenzyme A + 3-Oxo-OPC8-CoA -> Acetyl-CoA + OPC6-CoA  (cytoplasm)
   Genes: maker_Scaffold_53-snap-gene-0.110

513. OPC-6:0 CoA:oxygen 2-oxidoreductase
   Flavin adenine dinucleotide oxidized + OPC6-CoA -> Flavin adenine dinucleotide reduced + trans-2-Enoyl-OPC6-CoA  (cytoplasm)
   Genes: (maker_Scaffold_149-augustus-gene-0.129) or (genemark_Scaffold_2362-abinit-gene-0.3) or (genemark_Scaffold_97-abinit-gene-0.20) or (maker_Scaffold_58-augustus-gene-0.54) or (maker_Scaffold_245-augustus-gene-0.27) or (genemark_Scaffold_1220-abinit-gene-0.13)

514. trans-2-enoyl-OPC-6:0 CoA hydratase
   H2O + trans-2-Enoyl-OPC6-CoA -> 3-Hydroxy-OPC6-CoA  (cytoplasm)
   Genes: maker_Scaffold_1108-snap-gene-0.33

515. 3-hydroxy-OPC-6:0 CoA dehydrogenase
   Nicotinamide adenine dinucleotide + 3-Hydroxy-OPC6-CoA -> H+ + Nicotinamide adenine dinucleotide - reduced + 3-Oxo-OPC6-CoA  (cytoplasm)
   Genes: maker_Scaffold_1108-snap-gene-0.33

516. OPC-4:0 CoA:acetyl-CoA acyltransferase
   Coenzyme A + 3-Oxo-OPC6-CoA -> Acetyl-CoA + OPC4-CoA  (cytoplasm)
   Genes: maker_Scaffold_53-snap-gene-0.110

517. OPC-4:0 CoA:oxygen 2-oxidoreductase
   Flavin adenine dinucleotide oxidized + OPC4-CoA -> Flavin adenine dinucleotide reduced + trans-2-Enoyl-OPC4-CoA  (cytoplasm)
   Genes: (maker_Scaffold_149-augustus-gene-0.129) or (genemark_Scaffold_2362-abinit-gene-0.3) or (genemark_Scaffold_97-abinit-gene-0.20) or (maker_Scaffold_58-augustus-gene-0.54) or (maker_Scaffold_245-augustus-gene-0.27) or (genemark_Scaffold_1220-abinit-gene-0.13)

518. trans-2-enoyl-OPC-4:0 CoA hydratase
   H2O + trans-2-Enoyl-OPC4-CoA -> 3-Hydroxy-OPC4-CoA  (cytoplasm)
   Genes: maker_Scaffold_1108-snap-gene-0.33

519. 3-hydroxy-OPC-4:0 CoA dehydrogenase
   Nicotinamide adenine dinucleotide + 3-Hydroxy-OPC4-CoA -> H+ + Nicotinamide adenine dinucleotide - reduced + 3-Oxo-OPC4-CoA  (cytoplasm)
   Genes: maker_Scaffold_1108-snap-gene-0.33

520. (+)-7-isojasmonic acid CoA:acetyl-CoA acyltransferase
   Coenzyme A + 3-Oxo-OPC4-CoA -> Acetyl-CoA + (+)-7-Isojasmonic acid CoA  (cytoplasm)
   Genes: maker_Scaffold_53-snap-gene-0.110

521. (+)-7-isojasmonic acid synthesis
   H2O + (+)-7-Isojasmonic acid CoA -> Coenzyme A + (+)-7-Isojasmonic acid  (cytoplasm)

522. (-)-Jasmonic acid isomerase
   (+)-7-Isojasmonic acid -> (-)-Jasmonic acid  (cytoplasm)

523. trans-4-Hydroxy-L-proline:NADP+ 5-oxidoreductase
   trans-4-Hydroxy-L-proline (protein-linked) + Nicotinamide adenine dinucleotide phosphate -> 2 H+ + Nicotinamide adenine dinucleotide phosphate - reduced + 1-pyrroline-5-carboxylate  (cytoplasm)
   Genes: maker_Scaffold_609-augustus-gene-0.65

524. L 1 pyrroline 3 hydroxy 5 carboxylate dehydrogenase
   2 H2O + Nicotinamide adenine dinucleotide + 1-pyrroline-5-carboxylate -> H+ + Nicotinamide adenine dinucleotide - reduced + L-erythro-4-Hydroxyglutamate  (cytoplasm)
   Genes: maker_Scaffold_1946-augustus-gene-0.22

525. L 1 pyrroline 3 hydroxy 5 carboxylate dehydrogenase
   2 H2O + Nicotinamide adenine dinucleotide phosphate + 1-pyrroline-5-carboxylate -> H+ + Nicotinamide adenine dinucleotide phosphate - reduced + L-erythro-4-Hydroxyglutamate  (cytoplasm)
   Genes: maker_Scaffold_1946-augustus-gene-0.22

526. L 1 Pyrroline 3 hydroxy 5 carboxylate spontaneous conversion to L 4 Hydroxyglutamate semialdehyde
   H+ + H2O + 1-pyrroline-5-carboxylate -> L-4-Hydroxyglutamate semialdehyde  (cytoplasm)

527. L 4 hydroxyglutamate semialdehyde dehydrogenase
   H2O + Nicotinamide adenine dinucleotide + L-4-Hydroxyglutamate semialdehyde -> 2 H+ + Nicotinamide adenine dinucleotide - reduced + L-erythro-4-Hydroxyglutamate  (cytoplasm)
   Genes: maker_Scaffold_807-snap-gene-0.107

528. trans-4-Hydroxy-L-proline:NADP+ 5-oxidoreductase
   trans-4-Hydroxy-L-proline (protein-linked) + Nicotinamide adenine dinucleotide -> 2 H+ + Nicotinamide adenine dinucleotide - reduced + 1-pyrroline-5-carboxylate  (cytoplasm)
   Genes: maker_Scaffold_609-augustus-gene-0.65

529. ferrocytochrome c recycle, chloroplast
   2 Ferricytochrome c + Nicotinamide adenine dinucleotide - reduced <-> 2 Ferrocytochrome c + H+ + Nicotinamide adenine dinucleotide  (chloroplast)

530. nitrite reductase (NO-forming)
   Ferrocytochrome c + 2 H+ + Nitrite -> Ferricytochrome c + H2O + Nitric oxide  (chloroplast)

531. malate dehydrogenase (NADP+)
   H+ + Nicotinamide adenine dinucleotide phosphate - reduced + Oxaloacetate -> L-Malate + Nicotinamide adenine dinucleotide phosphate  (chloroplast)
   Genes: maker_Scaffold_1358-augustus-gene-0.13 Closed in the default model.

532. malate dehydrogenase, chloroplast (NADP)
   L-Malate + Nicotinamide adenine dinucleotide phosphate -> H+ + Nicotinamide adenine dinucleotide phosphate - reduced + Oxaloacetate  (chloroplast)
   Genes: maker_Scaffold_1358-augustus-gene-0.13

533. glutamate synthase (ferrodoxin dependent)
   2-Oxoglutarate + 2 Reduced ferredoxin + L-Glutamine + 2 H+ -> 2 Oxidized ferredoxin + 2 L-Glutamate  (chloroplast)

534. glutamate dehydrogenase [NAD(P)+]
   L-Glutamate + H2O + Nicotinamide adenine dinucleotide phosphate -> 2-Oxoglutarate + H+ + Nicotinamide adenine dinucleotide phosphate - reduced + Ammonium  (chloroplast)
   Genes: maker_Scaffold_102-augustus-gene-0.30

535. glutamate synthase (NADPH)
   2-Oxoglutarate + L-Glutamine + H+ + Nicotinamide adenine dinucleotide phosphate - reduced -> 2 L-Glutamate + Nicotinamide adenine dinucleotide phosphate  (chloroplast)
   Genes: XM_002505480.1.2

536. branched-chain-amino-acid transaminase, glutamate forming, chloroplast
   2-Oxoglutarate + L-Leucine <-> 4-Methyl-2-oxopentanoate + L-Glutamate  (chloroplast)
   Genes: maker_Scaffold_1306-snap-gene-0.47

537. branched-chain-amino-acid transaminase, valine forming, chloroplast
   2-Oxoglutarate + L-Valine -> 3-Methyl-2-oxobutanoate + L-Glutamate  (chloroplast)
   Genes: maker_Scaffold_1306-snap-gene-0.47

538. dihydrolipoamide dehydrogenase (E3), mitochondrial
   Dihydrolipoamide + Nicotinamide adenine dinucleotide <-> H+ + Lipoamide + Nicotinamide adenine dinucleotide - reduced  (mitochondrion)
   Genes: maker_Scaffold_1889-snap-gene-0.22

539. 3-methyl-2-oxobutanoate dehydrogenase, 2-Methyl-1-hydroxybutyl-ThPP transforming
   2-Methyl-1-hydroxybutyl-ThPP + Lipoamide -> S-(2-Methylbutanoyl)-dihydrolipoamide + Thiamine diphosphate  (mitochondrion)
   Genes: genemark_Scaffold_179-abinit-gene-0.24 and maker_Scaffold_814-augustus-gene-0.25

540. dihydrolipoyllysine-residue (2-methylpropanoyl)transferase, 2-Methylbutanoyl-CoA forming
   S-(2-Methylbutanoyl)-dihydrolipoamide + Coenzyme A -> (S)-2-Methylbutanoyl-CoA + Dihydrolipoamide  (mitochondrion)
   Genes: maker_Scaffold_635-augustus-gene-0.162

541. 2-methylacyl-coa dehydrogenase, trans-2-Methylbut-2-enoyl-CoA forming
   (S)-2-Methylbutanoyl-CoA + Flavin adenine dinucleotide oxidized -> trans-2-Methylbut-2-enoyl-CoA + Flavin adenine dinucleotide reduced  (mitochondrion)
   Genes: genemark_Scaffold_888-abinit-gene-0.47

542. enoyl-coa hydratase, 3-Hydroxy-2-methylbutyryl-CoA forming
   trans-2-Methylbut-2-enoyl-CoA + H2O -> (S)-3-Hydroxy-2-methylbutyryl-CoA  (mitochondrion)
   Genes: maker_Scaffold_23-augustus-gene-0.68

543. (2S,3S)-3-hydroxy-2-methylbutanoyl-CoA:NAD+ oxidoreductase
   (S)-3-Hydroxy-2-methylbutyryl-CoA + Nicotinamide adenine dinucleotide <-> 2-Methyl-3-acetoacetyl-CoA + H+ + Nicotinamide adenine dinucleotide - reduced  (mitochondrion)
   Genes: (maker_Scaffold_1108-snap-gene-0.33) or (maker_Scaffold_90-augustus-gene-0.15)

544. Acetyl-CoA C-acyltransferase
   2-Methyl-3-acetoacetyl-CoA + Coenzyme A -> Acetyl-CoA + Propanoyl-CoA  (mitochondrion)
   Genes: maker_Scaffold_53-snap-gene-0.110

545. Propionyl-CoA carboxylase
   ATP + Bicarbonate + Propanoyl-CoA -> ADP + Phosphate + mmcoa-S  (mitochondrion)
   Genes: maker_Scaffold_1424-snap-gene-0.42 and maker_Scaffold_756-augustus-gene-0.65

546. 3-methyl-2-oxobutanoate dehydrogenase, 3-Methyl-2-oxopentanoate transforming
   (S)-3-Methyl-2-oxopentanoate + H+ + Thiamine diphosphate -> 2-Methyl-1-hydroxybutyl-ThPP + CO2  (mitochondrion)
   Genes: genemark_Scaffold_179-abinit-gene-0.24 and maker_Scaffold_814-augustus-gene-0.25

547. 3-methyl-2-oxobutanoate dehydrogenase, 4-Methyl-2-oxopentanoate transforming
   4-Methyl-2-oxopentanoate + H+ + Thiamine diphosphate -> 3-Methyl-1-hydroxybutyl-ThPP + CO2  (mitochondrion)
   Genes: genemark_Scaffold_179-abinit-gene-0.24 and maker_Scaffold_814-augustus-gene-0.25

548. 3-methyl-2-oxobutanoate dehydrogenase, 3-Methyl-1-hydroxybutyl-ThPP transforming
   3-Methyl-1-hydroxybutyl-ThPP + Lipoamide -> S-(3-Methylbutanoyl)-dihydrolipoamide + Thiamine diphosphate  (mitochondrion)
   Genes: genemark_Scaffold_179-abinit-gene-0.24 and maker_Scaffold_814-augustus-gene-0.25

549. dihydrolipoyllysine-residue (2-methylpropanoyl)transferase, Isovaleryl-CoA forming
   S-(3-Methylbutanoyl)-dihydrolipoamide + Coenzyme A -> Dihydrolipoamide + Isovaleryl-CoA  (mitochondrion)
   Genes: maker_Scaffold_635-augustus-gene-0.162

550. isovaleryl-coa dehydrogenase
   Flavin adenine dinucleotide oxidized + Isovaleryl-CoA -> 3-Methylbut-2-enoyl-CoA + Flavin adenine dinucleotide reduced  (mitochondrion)
   Genes: genemark_Scaffold_888-abinit-gene-0.47

551. enoyl-coa hydratase, 3-Hydroxyisovaleryl-CoA forming
   3-Methylbut-2-enoyl-CoA + H2O <-> 3-Hydroxyisovaleryl-CoA  (mitochondrion)
   Genes: maker_Scaffold_23-augustus-gene-0.68

552. 3-methyl-2-oxobutanoate dehydrogenase, 2-Methyl-1-hydroxypropyl-ThPP transforming
   2-Methyl-1-hydroxypropyl-ThPP + Lipoamide -> S-(2-Methylpropanoyl)-dihydrolipoamide + Thiamine diphosphate  (mitochondrion)
   Genes: genemark_Scaffold_179-abinit-gene-0.24 and maker_Scaffold_814-augustus-gene-0.25

553. dihydrolipoyllysine-residue (2-methylpropanoyl)transferase, Isobutyryl-CoA forming
   S-(2-Methylpropanoyl)-dihydrolipoamide + Coenzyme A -> Dihydrolipoamide + Isobutyryl-CoA  (mitochondrion)
   Genes: maker_Scaffold_635-augustus-gene-0.162

554. 2-methylacyl-coa dehydrogenase, 2-Methylprop-2-enoyl-CoA forming
   Flavin adenine dinucleotide oxidized + Isobutyryl-CoA -> 2-Methylprop-2-enoyl-CoA + Flavin adenine dinucleotide reduced  (mitochondrion)
   Genes: genemark_Scaffold_888-abinit-gene-0.47

555. enoyl-coa hydratase, 3-Hydroxyisobutyryl-CoA forming
   2-Methylprop-2-enoyl-CoA + H2O -> (S)-3-Hydroxyisobutyryl-CoA  (mitochondrion)
   Genes: maker_Scaffold_23-augustus-gene-0.68

556. ATP:nicotinamide-nucleotide adenylyltransferase
   ATP + H+ + Nicotinate D-ribonucleotide <-> Deamino-NAD+ + Diphosphate  (cytoplasm)
   Genes: maker_Scaffold_1202-augustus-gene-0.35

557. nicotinate D-ribonucleotide phosphohydrolase
   H2O + Nicotinate D-ribonucleotide <-> Nicotinate D-ribonucleoside + Phosphate  (cytoplasm)
   Genes: (augustus_masked_Scaffold_602-abinit-gene-0.2) or (genemark_Scaffold_1268-abinit-gene-0.5) or (maker_Scaffold_53-augustus-gene-0.100)

558. nicotinate D-ribonucleotide synthase (ATP)
   ATP + Nicotinate D-ribonucleoside -> ADP + H+ + Nicotinate D-ribonucleotide  (cytoplasm)
   Genes: maker_Scaffold_2565-augustus-gene-0.12

559. nicotinate-nucleotide---dimethylbenzimidazole phosphoribosyltransferase
   5,6-Dimethylbenzimidazole + Nicotinate D-ribonucleotide -> N1-(5-Phospho-alpha-D-ribosyl)-5,6-dimethylbenzimidazole + H+ + Nicotinate  (cytoplasm)

560. alpha-ribazole synthase
   N1-(5-Phospho-alpha-D-ribosyl)-5,6-dimethylbenzimidazole + H2O -> Phosphate + N1-(alpha-D-ribosyl)-5,6-dimethylbenzimidazole  (cytoplasm)